Pathway: Penicillin and cephalosporin biosynthesis - Cellulomonas sp. ATA003
KEGG pathway cela00311
Organism: Cellulomonas sp. ATA003 (Prokaryotes > Bacteria > Actinomycetota > Cellulomonas)
Projected from a reference pathway through KEGG orthologs, so not all of it need apply to this organism.
Only part of this genome's gene assignments is listed here.
Class: Metabolism > Biosynthesis of other secondary metabolites

Reactions
* Penicillin => Penicilloic acid. Penicillin + H2O <=> Penicilloic acid (R06363, EC 3.5.2.6). Catalysed by beta-lactamase class A: bla (REH70_16030).
